380_genome (pavan-kumar-s/community_modelling): flavin biosynthesis II (archaea)
Organism: an organism or community that the file does not name
8 reactions and 5 genes.

reaction | equation | compartment | EC | gene rule | PMID
rxn00122_c0: ATP:FMN adenylyltransferase | ATP + FMN <-> PPi + FAD | cytosol | 2.7.7.2 | - | -
rxn02475_c0: 2,5-Diamino-6-hydroxy-4-(5-phosphoribosylamino)-pyrimidine 2-aminohydrolase | H2O + H+ + 2,5-Diamino-6-(5'-phosphoribosylamino)-4-pyrimidineone -> NH3 + 5-Amino-6--5-phosphoribosylaminouracil | cytosol | 3.5.4.26 | NODE_1_759885_760949 | -
rxn05040_c0: D-ribulose 5-phosphate formate-lyase (L-3,4-dihydroxybutan-2-one 4-phosphate-forming) | D-Ribulose5-phosphate -> H+ + Formate + 3-4-dihydroxy-2-butanone4-phosphate | cytosol | 4.1.99.12 | NODE_1_761607_762800 | -
rxn03080_c0: 5-amino-6-(D-ribitylamino)uracil butanedionetransferase | 4--1-D-Ribitylamino-5-aminouracil + 3-4-dihydroxy-2-butanone4-phosphate <-> 2 H2O + Phosphate + H+ + 6-7-Dimethyl-8--1-D-ribityllumazine | cytosol | 2.5.1.78 | NODE_1_762832_763293 | -
rxn00048_c0: 6,7-Dimethyl-8-(1-D-ribityl)lumazine:6,7-dimethyl-8-(1-D-ribityl)lumazine 2,3-butanediyltransferase | H+ + 2 6-7-Dimethyl-8--1-D-ribityllumazine -> Riboflavin + 4--1-D-Ribitylamino-5-aminouracil | cytosol | 2.5.1.9 | NODE_1_760958_761590 | -
rxn05058_c0: GTP 8,9-hydrolase (phosphate-forming) | 3 H2O + GTP -> 2 Phosphate + 2 H+ + 2-Amino-5-formylamino-6-(5-phosphoribosylamino)pyrimidin-4(3H)-one | cytosol | 3.5.4.29 | NODE_1_761607_762800 or NODE_17_55315_54764 | -
rxn10506_c0: 2,5-diamino-6-ribitylamino-4(3H)-pyrimidinone 5'-phosphate deaminase | H2O + H+ + 2,5-diamino-6-ribitylamino-4(3H)-pyrimidinone 5'-phosphate -> NH3 + 5-Amino-6--5-phosphoribitylaminouracil | cytosol | 3.5.4.26 | NODE_1_759885_760949 | -
rxn05039_c0: pyrimidine phosphatase | H2O + 5-Amino-6--5-phosphoribitylaminouracil -> Phosphate + 4--1-D-Ribitylamino-5-aminouracil | cytosol | 3.1.3.104 | - | -